Gut microbiome atlas model msp_0709: Isoquinoline alkaloid biosynthesis
Organism: Firmicutes bacterium CAG:341 (metagenomic species pangenome msp_0709)
3 reactions.
The model file names no subsystems; reactions are grouped by the subsystem or pathway that their identifiers have in BiGG, VMH, KEGG or MetaCyc, so a group may be only a fragment of its pathway.

1. S-adenosyl-L-methionine:(S)-coclaurine-N-methyltransferase, EC 2.1.1.115, 2.1.1.140
   S-Adenosyl-L-methionine + (S)-Coclaurine => S-Adenosyl-homocysteine + H+ + (S)-N-Methylcoclaurine  (cytosol)

2. S-Adenosyl-L-methionine:(RS)-1-benzyl-1,2,3,4-tetrahydroisoquinolie, EC 2.1.1.115
   S-Adenosyl-L-methionine + (S)-Norreticuline => S-Adenosyl-homocysteine + H+ + (+)-Reticuline  (cytosol)

3. S-Adenosyl-L-methionine:(RS)-1-benzyl-1,2,3,4-tetrahydroisoquinolie, EC 2.1.1.115
   S-Adenosyl-L-methionine + N-Norreticuline => S-Adenosyl-homocysteine + H+ + (R)-Reticuline  (cytosol)